Selenocompound metabolism - Streptococcus pneumoniae INV104 (serotype 1)
KEGG pathway sni00450
Organism: Streptococcus pneumoniae INV104 (serotype 1) (Prokaryotes > Bacteria > Bacilli > Streptococcus)
Derived from the reference map by orthology, which does not show that the pathway is active here.
Class: Metabolism > Metabolism of other amino acids

## Reactions
- L-Selenocysteine => L-Alanine + Hydrogen selenide. L-Selenocysteine + Reduced acceptor <=> Hydrogen selenide + L-Alanine + Acceptor (R03599, EC 4.4.1.16). Catalysed by cysteine desulfurase / selenocysteine lyase: csdB (INV104_07180).
- L-Selenocysteine => L-Selenocystathionine. O-Phosphorylhomoserine + L-Selenocysteine <=> L-Selenocystathionine + Orthophosphate (R04944, EC 2.5.1.48). Catalysed by cystathionine gamma-synthase: INV104_12980.
- L-Selenocystathionine => Selenohomocysteine. L-Selenocystathionine + H2O <=> Selenohomocysteine + Ammonia + Pyruvate (R04941, EC 4.4.1.13). Catalysed by cysteine-S-conjugate beta-lyase: INV104_12970.
- Selenohomocysteine => L-Selenomethionine. Selenohomocysteine + 5-Methyltetrahydropteroyltri-L-glutamate <=> L-Selenomethionine + Tetrahydropteroyltri-L-glutamate (R09365, EC 2.1.1.14). Catalysed by 5-methyltetrahydropteroyltriglutamate--homocysteine methyltransferase: metE (INV104_04880).
- L-Selenomethionine => Selenomethionyl-tRNA(Met). ATP + L-Selenomethionine + tRNA(Met) <=> AMP + Diphosphate + Selenomethionyl-tRNA(Met) (R04773, EC 6.1.1.10). Catalysed by methionyl-tRNA synthetase: metG (INV104_06570).
- L-Selenocysteine => L-Selenocystathionine. O-Succinyl-L-homoserine + L-Selenocysteine <=> L-Selenocystathionine + Succinate (R04946, EC 2.5.1.48). Catalysed by cystathionine gamma-synthase: INV104_12980.
- Selenite => Hydrogen selenide. Hydrogen selenide + 3 NADP+ + 3 H2O <=> Selenite + 3 NADPH + 5 H+ (R03596, EC 1.8.1.9). Catalysed by thioredoxin reductase (NADPH): INV104_12400.
- Methylselenic acid => Methaneselenol. 2 NADPH + 2 H+ + Methylselenic acid <=> 2 NADP+ + 2 H2O + Methaneselenol (R09372, EC 1.8.1.9). Catalysed by thioredoxin reductase (NADPH): INV104_12400.
